# Cardiolipin Biosynthesis CL(i-13:0/i-15:0/i-18:0/a-15:0) (SMP0058081, PW059006)

Organism: Homo sapiens
Category: Disease

## Summary
Cardiolipin (CL) is an important component of the inner mitochondrial membrane where it constitutes about 20% of the total lipid composition. It is essential for the optimal function of numerous enzymes that are involved in mitochondrial energy metabolism. (Wikipedia) Cardiolipin biosynthesis occurs mainly in the mitochondria, but there also exists an alternative synthesis route for CDP-diacylglycerol that takes place in the endoplasmic reticulum. This second route may supplement this pathway. All membrane-localized enzymes are coloured dark green in the image. First, dihydroxyacetone phosphate (or glycerone phosphate) from glycolysis is used by the cytosolic enzyme glycerol-3-phosphate dehydrogenase [NAD(+)] to synthesize sn-glycerol 3-phosphate. Second, the mitochondrial outer membrane enzyme glycerol-3-phosphate acyltransferase esterifies an acyl-group to the sn-1 position of sn-glycerol 3-phosphate to form 1-acyl-sn-glycerol 3-phosphate (lysophosphatidic acid or LPA). Third, the enzyme 1-acyl-sn-glycerol-3-phosphate acyltransferase converts LPA into phosphatidic acid (PA or 1,2-diacyl-sn-glycerol 3-phosphate) by esterifying an acyl-group to the sn-2 position of the glycerol backbone. PA is then transferred to the inner mitochondrial membrane to continue cardiolipin synthesis. Fourth, magnesium-dependent phosphatidate cytidylyltransferase catalyzes the conversion of PA into CDP-diacylglycerol. Fifth, CDP-diacylglycerol--glycerol-3-phosphate 3-phosphatidyltransferase synthesizes phosphatidylglycerophosphate (PGP). Sixth, phosphatidylglycerophosphatase and protein-tyrosine phosphatase dephosphorylates PGP to form phosphatidylglycerol (PG). Last, cardiolipin synthase catalyzes the synthesis of cardiolipin by transferring a phosphatidyl group from a second CDP-diacylglycerol to PG. It requires a divalent metal cation cofactor. Newly synthesized cardiolipins undergo remodeling, a process carried out by the enzyme tafazzin. A mutated tafazzin gene disrupts this post-synthetic remodeling and causes Barth syndrome (BTHS), an X-linked human disease (PMID: 16973164). BTHS patients seem to lack acyl specificity and consequently, many potential cardiolipin species can exist (PMID: 16226238).

## Steps
1. NADH + Dihydroxyacetone phosphate + Hydrogen Ion => NAD + Glycerol 3-phosphate; enzyme: Glycerol-3-phosphate dehydrogenase [NAD(+)], cytoplasmic (GPD1)
2. Isotridecanoyl-CoA + Glycerol 3-phosphate => Coenzyme A + LPA(i-13:0/0:0); enzyme: Glycerol-3-phosphate acyltransferase 1, mitochondrial (GPAM)
3. LPA(i-13:0/0:0) + Isopentadecanoyl-CoA => Coenzyme A + PA(i-13:0/i-15:0); enzyme: 1-acyl-sn-glycerol-3-phosphate acyltransferase epsilon (AGPAT5)
4. PA(i-13:0/i-15:0) + Cytidine triphosphate => CDP-DG(i-13:0/i-15:0) + Pyrophosphate; enzyme: Phosphatidate cytidylyltransferase 2 (CDS2); EC 2.7.7.41
5. CDP-DG(i-13:0/i-15:0) + Glycerol 3-phosphate => Cytidine monophosphate + PGP(i-13:0/i-15:0); enzyme: CDP-diacylglycerol--glycerol-3-phosphate 3-phosphatidyltransferase, mitochondrial (PGS1); EC 2.7.8.5
6. Water + PGP(i-13:0/i-15:0) => PG(i-13:0/i-15:0) + Phosphate; enzyme: Phosphatidylglycerophosphatase and protein-tyrosine phosphatase 1 (PTPMT1)
7. CDP-DG(i-18:0/a-15:0) + PG(i-13:0/i-15:0) => Cytidine monophosphate + CL(i-13:0/i-15:0/i-18:0/a-15:0); enzyme: Cardiolipin synthase (CRLS1)

## Linked pathways
Glycolysis via Dihydroxyacetone phosphate

## Proteins
Phosphatidate cytidylyltransferase 2 (CDS2, O95674); Cardiolipin synthase (CRLS1, Q9UJA2); CDP-diacylglycerol--glycerol-3-phosphate 3-phosphatidyltransferase, mitochondrial (PGS1, Q32NB8); Glycerol-3-phosphate acyltransferase 1, mitochondrial (GPAM, Q9HCL2); Glycerol-3-phosphate dehydrogenase [NAD(+)], cytoplasmic (GPD1, P21695); Phosphatidylglycerophosphatase and protein-tyrosine phosphatase 1 (PTPMT1, Q8WUK0); 1-acyl-sn-glycerol-3-phosphate acyltransferase epsilon (AGPAT5, Q9NUQ2)

## Metabolites
CDP-DG(i-13:0/i-15:0); CDP-DG(i-18:0/a-15:0); CL(i-13:0/i-15:0/i-18:0/a-15:0); Coenzyme A; Cytidine monophosphate; Cytidine triphosphate; Dihydroxyacetone phosphate; Glycerol 3-phosphate; Hydrogen Ion; Isopentadecanoyl-CoA; Isotridecanoyl-CoA; LPA(i-13:0/0:0); NAD; NADH; PA(i-13:0/i-15:0); PG(i-13:0/i-15:0); PGP(i-13:0/i-15:0); Phosphate; Pyrophosphate; Water

## References
PMID 16678169, PMID 21173190, PMID 22409430, PMID 18238778, PMID 16460752, PMID 24549054, PMID 7772607, PMID 14702039, PMID 17974005